Organism: Homo sapiens

## Associated metabolites
DG(22:0/22:0/0:0); DG(22:0/22:1(13Z)/0:0); DG(22:0/22:2(13Z,16Z)/0:0); DG(22:0/22:4(7Z,10Z,13Z,16Z)/0:0); DG(22:0/22:5(4Z,7Z,10Z,13Z,16Z)/0:0); DG(22:0/22:5(7Z,10Z,13Z,16Z,19Z)/0:0); DG(22:0/22:6(4Z,7Z,10Z,13Z,16Z,19Z)/0:0); DG(22:0/24:0/0:0); DG(22:0/24:1(15Z)/0:0); DG(22:1(13Z)/14:0/0:0); DG(22:1(13Z)/14:1(9Z)/0:0); DG(22:1(13Z)/15:0/0:0); DG(22:1(13Z)/16:0/0:0); DG(22:1(13Z)/16:1(9Z)/0:0); DG(22:1(13Z)/18:0/0:0); DG(22:1(13Z)/18:1(11Z)/0:0); DG(22:1(13Z)/18:1(9Z)/0:0); DG(22:1(13Z)/18:2(9Z,12Z)/0:0); DG(22:1(13Z)/18:3(6Z,9Z,12Z)/0:0); DG(22:1(13Z)/18:3(9Z,12Z,15Z)/0:0); DG(22:1(13Z)/18:4(6Z,9Z,12Z,15Z)/0:0); DG(22:1(13Z)/20:0/0:0); DG(22:1(13Z)/20:1(11Z)/0:0); DG(22:1(13Z)/20:2(11Z,14Z)/0:0); DG(22:1(13Z)/20:3(5Z,8Z,11Z)/0:0); DG(22:1(13Z)/20:3(8Z,11Z,14Z)/0:0); DG(22:1(13Z)/20:4(5Z,8Z,11Z,14Z)/0:0); DG(22:1(13Z)/20:4(8Z,11Z,14Z,17Z)/0:0); DG(22:1(13Z)/20:5(5Z,8Z,11Z,14Z,17Z)/0:0); DG(22:1(13Z)/22:0/0:0); DG(22:1(13Z)/22:1(13Z)/0:0); DG(22:1(13Z)/22:2(13Z,16Z)/0:0); DG(22:1(13Z)/22:4(7Z,10Z,13Z,16Z)/0:0); DG(22:1(13Z)/22:5(4Z,7Z,10Z,13Z,16Z)/0:0); DG(22:1(13Z)/22:5(7Z,10Z,13Z,16Z,19Z)/0:0); DG(22:1(13Z)/22:6(4Z,7Z,10Z,13Z,16Z,19Z)/0:0); DG(22:1(13Z)/24:0/0:0); DG(22:1(13Z)/24:1(15Z)/0:0); DG(22:2(13Z,16Z)/14:0/0:0); DG(22:2(13Z,16Z)/14:1(9Z)/0:0); DG(22:2(13Z,16Z)/15:0/0:0); DG(22:2(13Z,16Z)/16:0/0:0); DG(22:2(13Z,16Z)/16:1(9Z)/0:0); DG(22:2(13Z,16Z)/18:0/0:0); DG(22:2(13Z,16Z)/18:1(11Z)/0:0); DG(22:2(13Z,16Z)/18:1(9Z)/0:0); DG(22:2(13Z,16Z)/18:2(9Z,12Z)/0:0); DG(22:2(13Z,16Z)/18:3(6Z,9Z,12Z)/0:0); DG(22:2(13Z,16Z)/18:3(9Z,12Z,15Z)/0:0); DG(22:2(13Z,16Z)/18:4(6Z,9Z,12Z,15Z)/0:0); DG(22:2(13Z,16Z)/20:0/0:0); DG(22:2(13Z,16Z)/20:1(11Z)/0:0); DG(22:2(13Z,16Z)/20:2(11Z,14Z)/0:0); DG(22:2(13Z,16Z)/20:3(5Z,8Z,11Z)/0:0); DG(22:2(13Z,16Z)/20:3(8Z,11Z,14Z)/0:0); DG(22:2(13Z,16Z)/20:4(5Z,8Z,11Z,14Z)/0:0); DG(22:2(13Z,16Z)/20:4(8Z,11Z,14Z,17Z)/0:0); DG(22:2(13Z,16Z)/20:5(5Z,8Z,11Z,14Z,17Z)/0:0); DG(22:2(13Z,16Z)/22:0/0:0); DG(22:2(13Z,16Z)/22:1(13Z)/0:0); DG(22:2(13Z,16Z)/22:2(13Z,16Z)/0:0); DG(22:2(13Z,16Z)/22:4(7Z,10Z,13Z,16Z)/0:0); DG(22:2(13Z,16Z)/22:5(4Z,7Z,10Z,13Z,16Z)/0:0); DG(22:2(13Z,16Z)/22:5(7Z,10Z,13Z,16Z,19Z)/0:0); DG(22:2(13Z,16Z)/22:6(4Z,7Z,10Z,13Z,16Z,19Z)/0:0); DG(22:2(13Z,16Z)/24:0/0:0); DG(22:2(13Z,16Z)/24:1(15Z)/0:0); DG(22:4(7Z,10Z,13Z,16Z)/14:0/0:0); DG(22:4(7Z,10Z,13Z,16Z)/14:1(9Z)/0:0); DG(22:4(7Z,10Z,13Z,16Z)/15:0/0:0); DG(22:4(7Z,10Z,13Z,16Z)/16:0/0:0); DG(22:4(7Z,10Z,13Z,16Z)/16:1(9Z)/0:0); DG(22:4(7Z,10Z,13Z,16Z)/18:0/0:0); DG(22:4(7Z,10Z,13Z,16Z)/18:1(11Z)/0:0); DG(22:4(7Z,10Z,13Z,16Z)/18:1(9Z)/0:0); DG(22:4(7Z,10Z,13Z,16Z)/18:2(9Z,12Z)/0:0); DG(22:4(7Z,10Z,13Z,16Z)/18:3(6Z,9Z,12Z)/0:0); DG(22:4(7Z,10Z,13Z,16Z)/18:3(9Z,12Z,15Z)/0:0); DG(22:4(7Z,10Z,13Z,16Z)/18:4(6Z,9Z,12Z,15Z)/0:0); DG(22:4(7Z,10Z,13Z,16Z)/20:0/0:0); DG(22:4(7Z,10Z,13Z,16Z)/20:1(11Z)/0:0); DG(22:4(7Z,10Z,13Z,16Z)/20:2(11Z,14Z)/0:0); DG(22:4(7Z,10Z,13Z,16Z)/20:3(5Z,8Z,11Z)/0:0); DG(22:4(7Z,10Z,13Z,16Z)/20:3(8Z,11Z,14Z)/0:0); DG(22:4(7Z,10Z,13Z,16Z)/20:4(5Z,8Z,11Z,14Z)/0:0); DG(22:4(7Z,10Z,13Z,16Z)/20:4(8Z,11Z,14Z,17Z)/0:0); DG(22:4(7Z,10Z,13Z,16Z)/20:5(5Z,8Z,11Z,14Z,17Z)/0:0); DG(22:4(7Z,10Z,13Z,16Z)/22:0/0:0); DG(22:4(7Z,10Z,13Z,16Z)/22:1(13Z)/0:0); DG(22:4(7Z,10Z,13Z,16Z)/22:2(13Z,16Z)/0:0); DG(22:4(7Z,10Z,13Z,16Z)/22:4(7Z,10Z,13Z,16Z)/0:0); DG(22:4(7Z,10Z,13Z,16Z)/22:5(4Z,7Z,10Z,13Z,16Z)/0:0); DG(22:4(7Z,10Z,13Z,16Z)/22:5(7Z,10Z,13Z,16Z,19Z)/0:0); DG(22:4(7Z,10Z,13Z,16Z)/22:6(4Z,7Z,10Z,13Z,16Z,19Z)/0:0); DG(22:4(7Z,10Z,13Z,16Z)/24:0/0:0); DG(22:4(7Z,10Z,13Z,16Z)/24:1(15Z)/0:0); DG(22:5(4Z,7Z,10Z,13Z,16Z)/14:0/0:0); DG(22:5(4Z,7Z,10Z,13Z,16Z)/14:1(9Z)/0:0); DG(22:5(4Z,7Z,10Z,13Z,16Z)/15:0/0:0); DG(22:5(4Z,7Z,10Z,13Z,16Z)/16:0/0:0); DG(22:5(4Z,7Z,10Z,13Z,16Z)/16:1(9Z)/0:0); DG(22:5(4Z,7Z,10Z,13Z,16Z)/18:0/0:0); DG(22:5(4Z,7Z,10Z,13Z,16Z)/18:1(11Z)/0:0); DG(22:5(4Z,7Z,10Z,13Z,16Z)/18:1(9Z)/0:0); DG(22:5(4Z,7Z,10Z,13Z,16Z)/18:2(9Z,12Z)/0:0); DG(22:5(4Z,7Z,10Z,13Z,16Z)/18:3(6Z,9Z,12Z)/0:0); DG(22:5(4Z,7Z,10Z,13Z,16Z)/18:3(9Z,12Z,15Z)/0:0); DG(22:5(4Z,7Z,10Z,13Z,16Z)/18:4(6Z,9Z,12Z,15Z)/0:0); DG(22:5(4Z,7Z,10Z,13Z,16Z)/20:0/0:0); DG(22:5(4Z,7Z,10Z,13Z,16Z)/20:1(11Z)/0:0); DG(22:5(4Z,7Z,10Z,13Z,16Z)/20:2(11Z,14Z)/0:0); DG(22:5(4Z,7Z,10Z,13Z,16Z)/20:3(5Z,8Z,11Z)/0:0); DG(22:5(4Z,7Z,10Z,13Z,16Z)/20:3(8Z,11Z,14Z)/0:0); DG(22:5(4Z,7Z,10Z,13Z,16Z)/20:4(5Z,8Z,11Z,14Z)/0:0); DG(22:5(4Z,7Z,10Z,13Z,16Z)/20:4(8Z,11Z,14Z,17Z)/0:0); DG(22:5(4Z,7Z,10Z,13Z,16Z)/20:5(5Z,8Z,11Z,14Z,17Z)/0:0); DG(22:5(4Z,7Z,10Z,13Z,16Z)/22:0/0:0); DG(22:5(4Z,7Z,10Z,13Z,16Z)/22:1(13Z)/0:0); DG(22:5(4Z,7Z,10Z,13Z,16Z)/22:2(13Z,16Z)/0:0); DG(22:5(4Z,7Z,10Z,13Z,16Z)/22:4(7Z,10Z,13Z,16Z)/0:0); DG(22:5(4Z,7Z,10Z,13Z,16Z)/22:5(4Z,7Z,10Z,13Z,16Z)/0:0); DG(22:5(4Z,7Z,10Z,13Z,16Z)/22:5(7Z,10Z,13Z,16Z,19Z)/0:0); DG(22:5(4Z,7Z,10Z,13Z,16Z)/22:6(4Z,7Z,10Z,13Z,16Z,19Z)/0:0); DG(22:5(4Z,7Z,10Z,13Z,16Z)/24:0/0:0); DG(22:5(4Z,7Z,10Z,13Z,16Z)/24:1(15Z)/0:0); DG(22:5(7Z,10Z,13Z,16Z,19Z)/14:0/0:0); DG(22:5(7Z,10Z,13Z,16Z,19Z)/14:1(9Z)/0:0); DG(22:5(7Z,10Z,13Z,16Z,19Z)/15:0/0:0); DG(22:5(7Z,10Z,13Z,16Z,19Z)/16:0/0:0); DG(22:5(7Z,10Z,13Z,16Z,19Z)/16:1(9Z)/0:0); DG(22:5(7Z,10Z,13Z,16Z,19Z)/18:0/0:0); DG(22:5(7Z,10Z,13Z,16Z,19Z)/18:1(11Z)/0:0); DG(22:5(7Z,10Z,13Z,16Z,19Z)/18:1(9Z)/0:0); DG(22:5(7Z,10Z,13Z,16Z,19Z)/18:2(9Z,12Z)/0:0); DG(22:5(7Z,10Z,13Z,16Z,19Z)/18:3(6Z,9Z,12Z)/0:0); DG(22:5(7Z,10Z,13Z,16Z,19Z)/18:3(9Z,12Z,15Z)/0:0); DG(22:5(7Z,10Z,13Z,16Z,19Z)/18:4(6Z,9Z,12Z,15Z)/0:0); DG(22:5(7Z,10Z,13Z,16Z,19Z)/20:0/0:0); DG(22:5(7Z,10Z,13Z,16Z,19Z)/20:1(11Z)/0:0); DG(22:5(7Z,10Z,13Z,16Z,19Z)/20:2(11Z,14Z)/0:0); DG(22:5(7Z,10Z,13Z,16Z,19Z)/20:3(5Z,8Z,11Z)/0:0); DG(22:5(7Z,10Z,13Z,16Z,19Z)/20:3(8Z,11Z,14Z)/0:0); DG(22:5(7Z,10Z,13Z,16Z,19Z)/20:4(5Z,8Z,11Z,14Z)/0:0); DG(22:5(7Z,10Z,13Z,16Z,19Z)/20:4(8Z,11Z,14Z,17Z)/0:0); DG(22:5(7Z,10Z,13Z,16Z,19Z)/20:5(5Z,8Z,11Z,14Z,17Z)/0:0); DG(22:5(7Z,10Z,13Z,16Z,19Z)/22:0/0:0); DG(22:5(7Z,10Z,13Z,16Z,19Z)/22:1(13Z)/0:0); DG(22:5(7Z,10Z,13Z,16Z,19Z)/22:2(13Z,16Z)/0:0); DG(22:5(7Z,10Z,13Z,16Z,19Z)/22:4(7Z,10Z,13Z,16Z)/0:0); DG(22:5(7Z,10Z,13Z,16Z,19Z)/22:5(4Z,7Z,10Z,13Z,16Z)/0:0); DG(22:5(7Z,10Z,13Z,16Z,19Z)/22:5(7Z,10Z,13Z,16Z,19Z)/0:0); DG(22:5(7Z,10Z,13Z,16Z,19Z)/22:6(4Z,7Z,10Z,13Z,16Z,19Z)/0:0); DG(22:5(7Z,10Z,13Z,16Z,19Z)/24:0/0:0); DG(22:5(7Z,10Z,13Z,16Z,19Z)/24:1(15Z)/0:0); DG(22:6(4Z,7Z,10Z,13Z,16Z,19Z)/14:0/0:0); DG(22:6(4Z,7Z,10Z,13Z,16Z,19Z)/14:1(9Z)/0:0); DG(22:6(4Z,7Z,10Z,13Z,16Z,19Z)/15:0/0:0); DG(22:6(4Z,7Z,10Z,13Z,16Z,19Z)/16:0/0:0); DG(22:6(4Z,7Z,10Z,13Z,16Z,19Z)/16:1(9Z)/0:0); DG(22:6(4Z,7Z,10Z,13Z,16Z,19Z)/18:0/0:0); DG(22:6(4Z,7Z,10Z,13Z,16Z,19Z)/18:1(11Z)/0:0); DG(22:6(4Z,7Z,10Z,13Z,16Z,19Z)/18:1(9Z)/0:0); DG(22:6(4Z,7Z,10Z,13Z,16Z,19Z)/18:2(9Z,12Z)/0:0); DG(22:6(4Z,7Z,10Z,13Z,16Z,19Z)/18:3(6Z,9Z,12Z)/0:0); DG(22:6(4Z,7Z,10Z,13Z,16Z,19Z)/18:3(9Z,12Z,15Z)/0:0); DG(22:6(4Z,7Z,10Z,13Z,16Z,19Z)/18:4(6Z,9Z,12Z,15Z)/0:0); DG(22:6(4Z,7Z,10Z,13Z,16Z,19Z)/20:0/0:0); DG(22:6(4Z,7Z,10Z,13Z,16Z,19Z)/20:1(11Z)/0:0); DG(22:6(4Z,7Z,10Z,13Z,16Z,19Z)/20:2(11Z,14Z)/0:0); DG(22:6(4Z,7Z,10Z,13Z,16Z,19Z)/20:3(5Z,8Z,11Z)/0:0); DG(22:6(4Z,7Z,10Z,13Z,16Z,19Z)/20:3(8Z,11Z,14Z)/0:0); DG(22:6(4Z,7Z,10Z,13Z,16Z,19Z)/20:4(5Z,8Z,11Z,14Z)/0:0); DG(22:6(4Z,7Z,10Z,13Z,16Z,19Z)/20:4(8Z,11Z,14Z,17Z)/0:0); DG(22:6(4Z,7Z,10Z,13Z,16Z,19Z)/20:5(5Z,8Z,11Z,14Z,17Z)/0:0); DG(22:6(4Z,7Z,10Z,13Z,16Z,19Z)/22:0/0:0); DG(22:6(4Z,7Z,10Z,13Z,16Z,19Z)/22:1(13Z)/0:0); DG(22:6(4Z,7Z,10Z,13Z,16Z,19Z)/22:2(13Z,16Z)/0:0); DG(22:6(4Z,7Z,10Z,13Z,16Z,19Z)/22:4(7Z,10Z,13Z,16Z)/0:0); DG(22:6(4Z,7Z,10Z,13Z,16Z,19Z)/22:5(4Z,7Z,10Z,13Z,16Z)/0:0); DG(22:6(4Z,7Z,10Z,13Z,16Z,19Z)/22:5(7Z,10Z,13Z,16Z,19Z)/0:0); DG(22:6(4Z,7Z,10Z,13Z,16Z,19Z)/22:6(4Z,7Z,10Z,13Z,16Z,19Z)/0:0); DG(22:6(4Z,7Z,10Z,13Z,16Z,19Z)/24:0/0:0); DG(22:6(4Z,7Z,10Z,13Z,16Z,19Z)/24:1(15Z)/0:0); DG(24:0/14:0/0:0); DG(24:0/14:1(9Z)/0:0); DG(24:0/15:0/0:0); DG(24:0/16:0/0:0); DG(24:0/16:1(9Z)/0:0); DG(24:0/18:0/0:0); DG(24:0/18:1(11Z)/0:0); DG(24:0/18:1(9Z)/0:0); DG(24:0/18:2(9Z,12Z)/0:0); DG(24:0/18:3(6Z,9Z,12Z)/0:0); DG(24:0/18:3(9Z,12Z,15Z)/0:0); DG(24:0/18:4(6Z,9Z,12Z,15Z)/0:0); DG(24:0/20:0/0:0); DG(24:0/20:1(11Z)/0:0); DG(24:0/20:2(11Z,14Z)/0:0); DG(24:0/20:3(5Z,8Z,11Z)/0:0); DG(24:0/20:3(8Z,11Z,14Z)/0:0); DG(24:0/20:4(5Z,8Z,11Z,14Z)/0:0); DG(24:0/20:4(8Z,11Z,14Z,17Z)/0:0); DG(24:0/20:5(5Z,8Z,11Z,14Z,17Z)/0:0); DG(24:0/22:0/0:0); DG(24:0/22:1(13Z)/0:0); DG(24:0/22:2(13Z,16Z)/0:0); DG(24:0/22:4(7Z,10Z,13Z,16Z)/0:0); DG(24:0/22:5(4Z,7Z,10Z,13Z,16Z)/0:0); DG(24:0/22:5(7Z,10Z,13Z,16Z,19Z)/0:0); DG(24:0/22:6(4Z,7Z,10Z,13Z,16Z,19Z)/0:0); DG(24:0/24:0/0:0); DG(24:0/24:1(15Z)/0:0); DG(24:1(15Z)/14:0/0:0); DG(24:1(15Z)/14:1(9Z)/0:0); DG(24:1(15Z)/15:0/0:0); DG(24:1(15Z)/16:0/0:0); DG(24:1(15Z)/16:1(9Z)/0:0); DG(24:1(15Z)/18:0/0:0); DG(24:1(15Z)/18:1(11Z)/0:0); DG(24:1(15Z)/18:1(9Z)/0:0); DG(24:1(15Z)/18:2(9Z,12Z)/0:0); DG(24:1(15Z)/18:3(6Z,9Z,12Z)/0:0); DG(24:1(15Z)/18:3(9Z,12Z,15Z)/0:0); DG(24:1(15Z)/18:4(6Z,9Z,12Z,15Z)/0:0); DG(24:1(15Z)/20:0/0:0); DG(24:1(15Z)/20:1(11Z)/0:0); DG(24:1(15Z)/20:2(11Z,14Z)/0:0); DG(24:1(15Z)/20:3(5Z,8Z,11Z)/0:0); DG(24:1(15Z)/20:3(8Z,11Z,14Z)/0:0); DG(24:1(15Z)/20:4(5Z,8Z,11Z,14Z)/0:0); DG(24:1(15Z)/20:4(8Z,11Z,14Z,17Z)/0:0); DG(24:1(15Z)/20:5(5Z,8Z,11Z,14Z,17Z)/0:0); DG(24:1(15Z)/22:0/0:0); DG(24:1(15Z)/22:1(13Z)/0:0); DG(24:1(15Z)/22:2(13Z,16Z)/0:0); DG(24:1(15Z)/22:4(7Z,10Z,13Z,16Z)/0:0); DG(24:1(15Z)/22:5(4Z,7Z,10Z,13Z,16Z)/0:0); DG(24:1(15Z)/22:5(7Z,10Z,13Z,16Z,19Z)/0:0); DG(24:1(15Z)/22:6(4Z,7Z,10Z,13Z,16Z,19Z)/0:0); DG(24:1(15Z)/24:0/0:0); DG(24:1(15Z)/24:1(15Z)/0:0); DG(O-16:0/18:0/0:0) (PMID 12486725); DG(O-18:0/2:0/0:0); DG(14:0/0:0/14:0); DG(14:0/0:0/15:0); DG(14:0/0:0/16:0); DG(14:0/0:0/18:0); DG(14:0/0:0/20:0); DG(14:0/0:0/22:0); DG(14:0/0:0/24:0); DG(14:0/0:0/14:1n5); DG(14:0/0:0/16:1n7); DG(14:0/0:0/18:1n7); DG(14:0/0:0/18:1n9); DG(14:0/0:0/20:1n9); DG(14:0/0:0/20:3n9); DG(14:0/0:0/22:1n9); DG(14:0/0:0/24:1n9); DG(14:0/0:0/18:2n6); DG(14:0/0:0/18:3n6); DG(14:0/0:0/20:2n6); DG(14:0/0:0/20:3n6); DG(14:0/0:0/20:4n6); DG(14:0/0:0/22:2n6); DG(14:0/0:0/22:4n6); DG(14:0/0:0/22:5n6); DG(14:0/0:0/18:3n3); DG(14:0/0:0/18:4n3); DG(14:0/0:0/20:4n3); DG(14:0/0:0/20:5n3); DG(14:0/0:0/22:5n3); DG(14:0/0:0/22:6n3); DG(15:0/0:0/15:0); DG(15:0/0:0/16:0); DG(15:0/0:0/18:0); DG(15:0/0:0/20:0); DG(15:0/0:0/22:0); DG(15:0/0:0/24:0); DG(15:0/0:0/14:1n5); DG(15:0/0:0/16:1n7); DG(15:0/0:0/18:1n7); DG(15:0/0:0/18:1n9); DG(15:0/0:0/20:1n9); DG(15:0/0:0/20:3n9); DG(15:0/0:0/22:1n9); DG(15:0/0:0/24:1n9); DG(15:0/0:0/18:2n6); DG(15:0/0:0/18:3n6); DG(15:0/0:0/20:2n6); DG(15:0/0:0/20:3n6); DG(15:0/0:0/20:4n6); DG(15:0/0:0/22:2n6); DG(15:0/0:0/22:4n6); DG(15:0/0:0/22:5n6); DG(15:0/0:0/18:3n3); DG(15:0/0:0/18:4n3); DG(15:0/0:0/20:4n3); DG(15:0/0:0/20:5n3); DG(15:0/0:0/22:5n3); DG(15:0/0:0/22:6n3); DG(16:0/0:0/18:0); DG(16:0/0:0/20:0); DG(16:0/0:0/22:0); DG(16:0/0:0/24:0); DG(16:0/0:0/14:1n5); DG(16:0/0:0/16:1n7); DG(16:0/0:0/18:1n7); DG(16:0/0:0/18:1n9); DG(16:0/0:0/20:1n9); DG(16:0/0:0/20:3n9); DG(16:0/0:0/22:1n9); DG(16:0/0:0/24:1n9); DG(16:0/0:0/18:2n6); DG(16:0/0:0/18:3n6); DG(16:0/0:0/20:2n6); DG(16:0/0:0/20:3n6); DG(16:0/0:0/20:4n6); DG(16:0/0:0/22:2n6); DG(16:0/0:0/22:4n6); DG(16:0/0:0/22:5n6); DG(16:0/0:0/18:3n3); DG(16:0/0:0/18:4n3); DG(16:0/0:0/20:4n3); DG(16:0/0:0/20:5n3); DG(16:0/0:0/22:5n3); DG(16:0/0:0/22:6n3); DG(18:0/0:0/18:0); DG(18:0/0:0/20:0); DG(18:0/0:0/22:0); DG(18:0/0:0/24:0); DG(18:0/0:0/14:1n5); DG(18:0/0:0/16:1n7); DG(18:0/0:0/18:1n7); DG(18:0/0:0/18:1n9); DG(18:0/0:0/20:1n9); DG(18:0/0:0/20:3n9); DG(18:0/0:0/22:1n9); DG(18:0/0:0/24:1n9); DG(18:0/0:0/18:2n6); DG(18:0/0:0/18:3n6); DG(18:0/0:0/20:2n6); DG(18:0/0:0/20:3n6); DG(18:0/0:0/20:4n6); DG(18:0/0:0/22:2n6); DG(18:0/0:0/22:4n6); DG(18:0/0:0/22:5n6); DG(18:0/0:0/18:3n3); DG(18:0/0:0/18:4n3); DG(18:0/0:0/20:4n3); DG(18:0/0:0/20:5n3); DG(18:0/0:0/22:5n3); DG(18:0/0:0/22:6n3); DG(20:0/0:0/20:0); DG(20:0/0:0/22:0); DG(20:0/0:0/24:0); DG(20:0/0:0/14:1n5); DG(20:0/0:0/16:1n7); DG(20:0/0:0/18:1n7); DG(20:0/0:0/18:1n9); DG(20:0/0:0/20:1n9); DG(20:0/0:0/20:3n9); DG(20:0/0:0/22:1n9); DG(20:0/0:0/24:1n9); DG(20:0/0:0/18:2n6); DG(20:0/0:0/18:3n6); DG(20:0/0:0/20:2n6); DG(20:0/0:0/20:3n6); DG(20:0/0:0/20:4n6); DG(20:0/0:0/22:2n6); DG(20:0/0:0/22:4n6); DG(20:0/0:0/22:5n6); DG(20:0/0:0/18:3n3); DG(20:0/0:0/18:4n3); DG(20:0/0:0/20:4n3); DG(20:0/0:0/20:5n3); DG(20:0/0:0/22:5n3); DG(20:0/0:0/22:6n3); DG(22:0/0:0/22:0); DG(22:0/0:0/24:0); DG(22:0/0:0/14:1n5); DG(22:0/0:0/16:1n7); DG(22:0/0:0/18:1n7); DG(22:0/0:0/18:1n9); DG(22:0/0:0/20:1n9); DG(22:0/0:0/20:3n9); DG(22:0/0:0/22:1n9); DG(22:0/0:0/24:1n9); DG(22:0/0:0/18:2n6); DG(22:0/0:0/18:3n6); DG(22:0/0:0/20:2n6); DG(22:0/0:0/20:3n6); DG(22:0/0:0/20:4n6); DG(22:0/0:0/22:2n6); DG(22:0/0:0/22:4n6); DG(22:0/0:0/22:5n6); DG(22:0/0:0/18:3n3); DG(22:0/0:0/18:4n3); DG(22:0/0:0/20:4n3); DG(22:0/0:0/20:5n3); DG(22:0/0:0/22:5n3); DG(22:0/0:0/22:6n3); DG(24:0/0:0/24:0); DG(24:0/0:0/14:1n5); DG(24:0/0:0/16:1n7); DG(24:0/0:0/18:1n7); DG(24:0/0:0/18:1n9); DG(24:0/0:0/20:1n9); DG(24:0/0:0/20:3n9); DG(24:0/0:0/22:1n9); DG(24:0/0:0/24:1n9); DG(24:0/0:0/18:2n6); DG(24:0/0:0/18:3n6); DG(24:0/0:0/20:2n6); DG(24:0/0:0/20:3n6); DG(24:0/0:0/20:4n6); DG(24:0/0:0/22:2n6); DG(24:0/0:0/22:4n6); DG(24:0/0:0/22:5n6); DG(24:0/0:0/18:3n3); DG(24:0/0:0/18:4n3); DG(24:0/0:0/20:4n3); DG(24:0/0:0/20:5n3); DG(24:0/0:0/22:5n3); DG(24:0/0:0/22:6n3); DG(14:1n5/0:0/14:1n5); DG(14:1n5/0:0/16:1n7); DG(14:1n5/0:0/18:1n7); DG(14:1n5/0:0/18:1n9); DG(14:1n5/0:0/20:1n9); DG(14:1n5/0:0/20:3n9); DG(14:1n5/0:0/22:1n9); DG(14:1n5/0:0/24:1n9); DG(14:1n5/0:0/18:2n6); DG(14:1n5/0:0/18:3n6); DG(14:1n5/0:0/20:2n6); DG(14:1n5/0:0/20:3n6); DG(14:1n5/0:0/20:4n6); DG(14:1n5/0:0/22:2n6); DG(14:1n5/0:0/22:4n6); DG(14:1n5/0:0/22:5n6); DG(14:1n5/0:0/18:3n3); DG(14:1n5/0:0/18:4n3); DG(14:1n5/0:0/20:4n3); DG(14:1n5/0:0/20:5n3); DG(14:1n5/0:0/22:5n3); DG(14:1n5/0:0/22:6n3); DG(16:1n7/0:0/16:1n7); DG(16:1n7/0:0/18:1n7); DG(16:1n7/0:0/18:1n9); DG(16:1n7/0:0/20:1n9); DG(16:1n7/0:0/20:3n9); DG(16:1n7/0:0/22:1n9); DG(16:1n7/0:0/24:1n9); DG(16:1n7/0:0/18:2n6); DG(16:1n7/0:0/18:3n6); DG(16:1n7/0:0/20:2n6); DG(16:1n7/0:0/20:3n6); DG(16:1n7/0:0/20:4n6); DG(16:1n7/0:0/22:2n6); DG(16:1n7/0:0/22:4n6); DG(16:1n7/0:0/22:5n6); DG(16:1n7/0:0/18:3n3); DG(16:1n7/0:0/18:4n3); DG(16:1n7/0:0/20:4n3); DG(16:1n7/0:0/20:5n3); DG(16:1n7/0:0/22:5n3); DG(16:1n7/0:0/22:6n3); DG(18:1n7/0:0/18:1n7); DG(18:1n7/0:0/18:1n9); DG(18:1n7/0:0/20:1n9); DG(18:1n7/0:0/20:3n9); DG(18:1n7/0:0/22:1n9); DG(18:1n7/0:0/24:1n9); DG(18:1n7/0:0/18:2n6); DG(18:1n7/0:0/18:3n6); DG(18:1n7/0:0/20:2n6); DG(18:1n7/0:0/20:3n6); DG(18:1n7/0:0/20:4n6); DG(18:1n7/0:0/22:2n6); DG(18:1n7/0:0/22:4n6); DG(18:1n7/0:0/22:5n6); DG(18:1n7/0:0/18:3n3); DG(18:1n7/0:0/18:4n3); DG(18:1n7/0:0/20:4n3); DG(18:1n7/0:0/20:5n3); DG(18:1n7/0:0/22:5n3); DG(18:1n7/0:0/22:6n3); DG(18:1n9/0:0/18:1n9); DG(18:1n9/0:0/20:1n9); DG(18:1n9/0:0/20:3n9); DG(18:1n9/0:0/22:1n9); DG(18:1n9/0:0/24:1n9); DG(18:1n9/0:0/18:2n6); DG(18:1n9/0:0/18:3n6); DG(18:1n9/0:0/20:2n6); DG(18:1n9/0:0/20:3n6); DG(18:1n9/0:0/20:4n6); DG(18:1n9/0:0/22:2n6); DG(18:1n9/0:0/22:4n6); DG(18:1n9/0:0/22:5n6); DG(18:1n9/0:0/18:3n3); DG(18:1n9/0:0/18:4n3); DG(18:1n9/0:0/20:4n3); DG(18:1n9/0:0/20:5n3); DG(18:1n9/0:0/22:5n3); DG(18:1n9/0:0/22:6n3); DG(20:1n9/0:0/20:1n9); DG(20:1n9/0:0/20:3n9); DG(20:1n9/0:0/22:1n9); DG(20:1n9/0:0/24:1n9); DG(20:1n9/0:0/18:2n6); DG(20:1n9/0:0/18:3n6); DG(20:1n9/0:0/20:2n6); DG(20:1n9/0:0/20:3n6); DG(20:1n9/0:0/20:4n6); DG(20:1n9/0:0/22:2n6); DG(20:1n9/0:0/22:4n6); DG(20:1n9/0:0/22:5n6); DG(20:1n9/0:0/18:3n3); DG(20:1n9/0:0/18:4n3); DG(20:1n9/0:0/20:4n3); DG(20:1n9/0:0/20:5n3); DG(20:1n9/0:0/22:5n3); DG(20:1n9/0:0/22:6n3); DG(20:3n9/0:0/20:3n9); DG(20:3n9/0:0/22:1n9); DG(20:3n9/0:0/24:1n9); DG(20:3n9/0:0/18:2n6); DG(20:3n9/0:0/18:3n6); DG(20:3n9/0:0/20:2n6); DG(20:3n9/0:0/20:3n6); DG(20:3n9/0:0/20:4n6); DG(20:3n9/0:0/22:2n6); DG(20:3n9/0:0/22:4n6); DG(20:3n9/0:0/22:5n6); DG(20:3n9/0:0/18:3n3); DG(20:3n9/0:0/18:4n3); DG(20:3n9/0:0/20:4n3); DG(20:3n9/0:0/20:5n3); DG(20:3n9/0:0/22:5n3); DG(20:3n9/0:0/22:6n3); DG(22:1n9/0:0/22:1n9); DG(22:1n9/0:0/24:1n9); DG(22:1n9/0:0/18:2n6); DG(22:1n9/0:0/18:3n6); DG(22:1n9/0:0/20:2n6); DG(22:1n9/0:0/20:3n6); DG(22:1n9/0:0/20:4n6); DG(22:1n9/0:0/22:2n6); DG(22:1n9/0:0/22:4n6); DG(22:1n9/0:0/22:5n6); DG(22:1n9/0:0/18:3n3); DG(22:1n9/0:0/18:4n3); DG(22:1n9/0:0/20:4n3); DG(22:1n9/0:0/20:5n3); DG(22:1n9/0:0/22:5n3); DG(22:1n9/0:0/22:6n3); DG(24:1n9/0:0/24:1n9); DG(24:1n9/0:0/18:2n6); DG(24:1n9/0:0/18:3n6); DG(24:1n9/0:0/20:2n6); DG(24:1n9/0:0/20:3n6); DG(24:1n9/0:0/20:4n6); DG(24:1n9/0:0/22:2n6); DG(24:1n9/0:0/22:4n6); DG(24:1n9/0:0/22:5n6); DG(24:1n9/0:0/18:3n3); DG(24:1n9/0:0/18:4n3); DG(24:1n9/0:0/20:4n3); DG(24:1n9/0:0/20:5n3); DG(24:1n9/0:0/22:5n3); DG(24:1n9/0:0/22:6n3); DG(18:2n6/0:0/18:2n6); DG(18:2n6/0:0/18:3n6); DG(18:2n6/0:0/20:2n6); DG(18:2n6/0:0/20:3n6); DG(18:2n6/0:0/20:4n6); DG(18:2n6/0:0/22:2n6); DG(18:2n6/0:0/22:4n6); DG(18:2n6/0:0/22:5n6); DG(18:2n6/0:0/18:3n3); DG(18:2n6/0:0/18:4n3); DG(18:2n6/0:0/20:4n3); DG(18:2n6/0:0/20:5n3); DG(18:2n6/0:0/22:5n3); DG(18:2n6/0:0/22:6n3); DG(18:3n6/0:0/18:3n6); DG(18:3n6/0:0/20:2n6); DG(18:3n6/0:0/20:3n6); DG(18:3n6/0:0/20:4n6); DG(18:3n6/0:0/22:2n6); DG(18:3n6/0:0/22:4n6); DG(18:3n6/0:0/22:5n6); DG(18:3n6/0:0/18:3n3); DG(18:3n6/0:0/18:4n3); DG(18:3n6/0:0/20:4n3); DG(18:3n6/0:0/20:5n3); DG(18:3n6/0:0/22:5n3); DG(18:3n6/0:0/22:6n3); DG(20:2n6/0:0/20:2n6); DG(20:2n6/0:0/20:3n6); DG(20:2n6/0:0/20:4n6); DG(20:2n6/0:0/22:2n6); DG(20:2n6/0:0/22:4n6); DG(20:2n6/0:0/22:5n6); DG(20:2n6/0:0/18:3n3); DG(20:2n6/0:0/18:4n3); DG(20:2n6/0:0/20:4n3); DG(20:2n6/0:0/20:5n3); DG(20:2n6/0:0/22:5n3); DG(20:2n6/0:0/22:6n3); DG(20:3n6/0:0/20:3n6); DG(20:3n6/0:0/20:4n6); DG(20:3n6/0:0/22:2n6); DG(20:3n6/0:0/22:4n6); DG(20:3n6/0:0/22:5n6); DG(20:3n6/0:0/18:3n3); DG(20:3n6/0:0/18:4n3); DG(20:3n6/0:0/20:4n3); DG(20:3n6/0:0/20:5n3); DG(20:3n6/0:0/22:5n3); DG(20:3n6/0:0/22:6n3); DG(20:4n6/0:0/20:4n6); DG(20:4n6/0:0/22:2n6); DG(20:4n6/0:0/22:4n6); DG(20:4n6/0:0/22:5n6); DG(20:4n6/0:0/18:3n3); DG(20:4n6/0:0/18:4n3); DG(20:4n6/0:0/20:4n3); DG(20:4n6/0:0/20:5n3); DG(20:4n6/0:0/22:5n3); DG(20:4n6/0:0/22:6n3); DG(22:2n6/0:0/22:2n6); DG(22:2n6/0:0/22:4n6); DG(22:2n6/0:0/22:5n6); DG(22:2n6/0:0/18:3n3); DG(22:2n6/0:0/18:4n3); DG(22:2n6/0:0/20:4n3); DG(22:2n6/0:0/20:5n3); DG(22:2n6/0:0/22:5n3); DG(22:2n6/0:0/22:6n3); DG(22:4n6/0:0/22:4n6); DG(22:4n6/0:0/22:5n6); DG(22:4n6/0:0/18:3n3); DG(22:4n6/0:0/18:4n3); DG(22:4n6/0:0/20:4n3); DG(22:4n6/0:0/20:5n3); DG(22:4n6/0:0/22:5n3); DG(22:4n6/0:0/22:6n3); DG(22:5n6/0:0/22:5n6); DG(22:5n6/0:0/18:3n3); DG(22:5n6/0:0/18:4n3); DG(22:5n6/0:0/20:4n3); DG(22:5n6/0:0/20:5n3); DG(22:5n6/0:0/22:5n3); DG(22:5n6/0:0/22:6n3); DG(18:3n3/0:0/18:3n3); DG(18:3n3/0:0/18:4n3); DG(18:3n3/0:0/20:4n3); DG(18:3n3/0:0/20:5n3); DG(18:3n3/0:0/22:5n3); DG(18:3n3/0:0/22:6n3); DG(18:4n3/0:0/18:4n3); DG(18:4n3/0:0/20:4n3); DG(18:4n3/0:0/20:5n3); DG(18:4n3/0:0/22:5n3); DG(18:4n3/0:0/22:6n3); DG(20:4n3/0:0/20:4n3); DG(20:4n3/0:0/20:5n3); DG(20:4n3/0:0/22:5n3); DG(20:4n3/0:0/22:6n3); DG(20:5n3/0:0/20:5n3); DG(20:5n3/0:0/22:5n3); DG(20:5n3/0:0/22:6n3); DG(22:5n3/0:0/22:5n3); DG(22:5n3/0:0/22:6n3); DG(22:6n3/0:0/22:6n3); Diacylglycerol

## Gene Ontology
Function: diacylglycerol kinase activity; kinase activity; transferase activity, transferring phosphorus-containing groups; transferase activity; catalytic activity
Process: activation of protein kinase c activity by g-protein coupled receptor protein signaling pathway; g-protein coupled receptor protein signaling pathway; cell surface receptor linked signaling pathway; signaling pathway; signaling; intracellular signaling pathway

## References
PMID 16959974, PMID 8626589, PMID 10571048

Protein: Diacylglycerol kinase epsilon (gene DGKE, UniProt P52429, HMDBP00235, locus 17q22); also called DAG kinase epsilon, DGK-epsilon, Diglyceride kinase epsilon (part 2 of 2)